One subsystem of Path2Models BMID000000140370, a genome-scale metabolic model of Starkeya novella (strain ATCC 8093 / DSM 506 / CCM 1077 / IAM 12100 / NBRC 12443 / NCIB 9113): 12 reactions and 18 genes.
The model assigns no subsystems; reactions are grouped by the KEGG pathway of their KEGG reaction, so a group may be only a fragment of its pathway. Arrows are two-way because the pipeline did not curate directions.

1. 4-aminobutanal:NAD+ 1-oxidoreductase, EC 1.2.1.-, 1.2.1.19, 1.2.1.3
   H2O + 4-ammoniobutanal + NAD(+) ⇌ 2 H(+) + NADH(2-) + 4-aminobutanoate  (intracellular)
   Genes: Snov_0502 or Snov_1669 or Snov_2415 or Snov_4280 or MetaCyc_GCS4_509_MONOMER

2. 3-Oxopropanoate:NAD+ oxidoreductase (decarboxylating, CoA-acetylating), EC 1.2.1.-, 1.2.1.18, 1.2.1.27
   CoA + 3-oxopropanoate + NAD(+) ⇌ NADH(2-) + CO(2) + acetyl-CoA(4-)  (intracellular)
   Genes: Snov_3467 or MetaCyc_GCS4_3509_MONOMER

3. malonyl-CoA carboxy-lyase (acetyl-CoA-forming), EC 4.1.1.9
   H(+) + malonyl-CoA(5-) ⇌ CO(2) + acetyl-CoA(4-)  (intracellular)
   Genes: Snov_1581 or Snov_2291

4. 3-Oxopropanoate:NADP+ oxidoreductase (decarboxylating, CoA-acetylating), EC 1.2.1.-, 1.2.1.18
   CO(2) + acetyl-CoA(4-) + NADPH ⇌ CoA + 3-oxopropanoate + NADP(+)  (intracellular)
   Genes: Snov_3467

5. L-Alanine:3-oxopropanoate aminotransferase, EC 2.6.1.18
   3-oxopropanoate + L-alanine zwitterion ⇌ beta-alanine zwitterion + pyruvate  (intracellular)
   Genes: Snov_4452

6. (R)-Pantoate:beta-alanine ligase (AMP-forming), EC 6.3.2.1
   H(+) + diphosphate(3-) + AMP + (R)-pantothenate ⇌ beta-alanine zwitterion + ATP + (R)-pantoate  (intracellular)
   Genes: Snov_1490 or MetaCyc_GCS4_1506_MONOMER

7. 3-aminopropanal:NAD+ oxidoreductase, EC 1.2.1.-, 1.2.1.19, 1.2.1.3, 1.2.1.5, 1.2.1.8
   H2O + 3-ammoniopropanal + NAD(+) ⇌ 2 H(+) + NADH(2-) + beta-alanine zwitterion  (intracellular)
   Genes: Snov_1669 or Snov_2415 or Snov_4280

8. beta-alanine:2-oxoglutarate aminotransferase, EC 2.6.1.19, 2.6.1.55
   3-oxopropanoate + L-glutamate ⇌ beta-alanine zwitterion + 2-oxoglutarate  (intracellular)
   Genes: Snov_4452

9. N-Carbamoyl-beta-alanine amidohydrolase, EC 3.5.1.6
   2 H(+) + H2O + N-carbamoyl-beta-alaninate ⇌ CO(2) + beta-alanine zwitterion + NH4(+)  (intracellular)
   Genes: MetaCyc_GCS4_3534_MONOMER

10. 5,6-Dihydrouracil:NADP+ oxidoreductase, EC 1.3.1.1, 1.3.1.2
   H(+) + uracil + NADPH ⇌ NADP(+) + 5,6-dihydrouracil  (intracellular)

11. 5,6-Dihydrouracil amidohydrolase, EC 3.5.2.2
   H2O + 5,6-dihydrouracil ⇌ H(+) + N-carbamoyl-beta-alaninate  (intracellular)
   Genes: Snov_4180 or Snov_4266 or MetaCyc_GCS4_4229_MONOMER or MetaCyc_GCS4_4315_MONOMER

12. 3-Hydroxypropionyl-CoA hydro-lyase, EC 4.2.1.116, 4.2.1.17
   H2O + acryloyl-CoA(4-) ⇌ 3-hydroxypropanoyl-CoA(4-)  (intracellular)
   Genes: Snov_0580

Genes: Snov_4180, Snov_4266, MetaCyc_GCS4_4229_MONOMER, MetaCyc_GCS4_4315_MONOMER, Snov_0502, Snov_1669, Snov_2415, Snov_4280, MetaCyc_GCS4_509_MONOMER, Snov_0580, Snov_1581, Snov_2291, Snov_3467, MetaCyc_GCS4_3509_MONOMER, Snov_4452, Snov_1490, MetaCyc_GCS4_1506_MONOMER, MetaCyc_GCS4_3534_MONOMER

Subsystem: beta-Alanine metabolism